One subsystem of HOT1A3_annotate_genome_gapfill_model_SEED_model (wosnat/HOT1A3-model), a genome-scale metabolic model of an organism or community that the file does not name: 8 reactions and 7 genes.
The model file names no subsystems; reactions are grouped by the subsystem or pathway that their identifiers have in BiGG, VMH, KEGG or MetaCyc, so a group may be only a fragment of its pathway.

1. D ribulose 5 phosphate formate lyase L 3 4 dihydroxybutan 2 one 4 phosphate forming, EC 4.1.99.12
   D-Ribulose5-phosphate -> Formate + H+ + 3-4-dihydroxy-2-butanone4-phosphate  (cytosol_0)
   Genes: ACZ81_RS13030 or ACZ81_RS00760

2. 5 amino 6 D ribitylaminouracil butanedionetransferase, EC 2.5.1.78
   4--1-D-Ribitylamino-5-aminouracil + 3-4-dihydroxy-2-butanone4-phosphate -> 2 H2O + Phosphate + H+ + 6-7-Dimethyl-8--1-D-ribityllumazine  (cytosol_0)
   Genes: ACZ81_RS13025

3. 6 7 Dimethyl 8 1 D ribityllumazine 6 7 dimethyl 8 1 D ribityllumazine 2 3 butanediyltransferase, EC 2.5.1.9
   H+ + 2 6-7-Dimethyl-8--1-D-ribityllumazine -> Riboflavin + 4--1-D-Ribitylamino-5-aminouracil  (cytosol_0)
   Genes: ACZ81_RS13035

4. ATP:riboflavin 5'-phosphotransferase, EC 2.7.1.26
   ATP + Riboflavin <-> ADP + FMN + H+  (cytosol_0)
   Genes: ACZ81_RS13260

5. ATP:FMN adenylyltransferase, EC 2.7.7.2
   ATP + FMN -> PPi + FAD  (cytosol_0)
   Genes: ACZ81_RS13260

6. GTP 7 8 8 9 dihydrolase diphosphate forming, EC 3.5.4.25
   3 H2O + GTP -> PPi + Formate + 3 H+ + 2,5-Diamino-6-(5'-phosphoribosylamino)-4-pyrimidineone  (cytosol_0)
   Genes: ACZ81_RS13030 or ACZ81_RS00760

7. 2 5 Diamino 6 hydroxy 4 5 phosphoribosylamino pyrimidine 2 aminohydrolase, EC 3.5.4.26
   H2O + H+ + 2,5-Diamino-6-(5'-phosphoribosylamino)-4-pyrimidineone -> NH3 + 5-Amino-6--5-phosphoribosylaminouracil  (cytosol_0)
   Genes: ACZ81_RS13040 or ACZ81_RS07780

8. 5-amino-6-(5-phosphoribitylamino)uracil:NADP+ 1'-oxidoreductase, EC 1.1.1.193
   NADP + 5-Amino-6--5-phosphoribitylaminouracil <-> NADPH + H+ + 5-Amino-6--5-phosphoribosylaminouracil  (cytosol_0)
   Genes: ACZ81_RS13040

Genes: ACZ81_RS13030, ACZ81_RS00760, ACZ81_RS13260, ACZ81_RS13025, ACZ81_RS13035, ACZ81_RS13040, ACZ81_RS07780

Subsystem: Riboflavin metabolism